One subsystem of Escherichia_31 (cgj-tang/MAMBO_MCMC_run), a genome-scale metabolic model of Escherichia coli 042: 8 reactions and 9 genes.
The model file names no subsystems; reactions are grouped by the subsystem or pathway that their identifiers have in BiGG, VMH, KEGG or MetaCyc, so a group may be only a fragment of its pathway.

reaction | equation | compartment | EC | gene rule | PMID
rxn04713 | Succinyl-CoA + Naphthyl-2-methyl-succinic acid ⇌ Succinate + Naphthyl-2-methyl-succinyl-CoA | cytosol_0 | 2.8.3.- | ((fig|216592.3.peg.2574) or (fig|216592.3.peg.1934)) and ((fig|216592.3.peg.2575) or (fig|216592.3.peg.1934)) | -
rxn04723 | H2O + NAD + 3-Methylsalicylaldehyde ⇌ NADH + 2 H+ + 3-Methylsalicylate | cytosol_0 | 1.2.1.- | fig|216592.3.peg.3844 | -
2 naphthylmethanol NAD oxidoreductase | NAD + (2-Naphthyl)methanol ⇌ NADH + H+ + 2-Naphthaldehyde | cytosol_0 | 1.1.1.1 | (fig|216592.3.peg.4051) or (fig|216592.3.peg.1667) or (fig|216592.3.peg.4928) or (fig|216592.3.peg.382) or (fig|216592.3.peg.1344) | -
rxn04737 | H2O + NAD + 2-Naphthaldehyde ⇌ NADH + 2 H+ + 2-Naphthoic acid | cytosol_0 | 1.2.1.- | fig|216592.3.peg.3844 | -
salicylaldehyde:NAD+ oxidoreductase | H2O + NAD + Salicylaldehyde ⇌ NADH + 2 H+ + SALC | cytosol_0 | 1.2.1.-, 1.2.1.65 | fig|216592.3.peg.3844 | -
1 hydroxymethylnaphthalene NAD oxidoreductase | NAD + 1-Naphthalenemethanol ⇌ NADH + H+ + 1-Naphthaldehyde | cytosol_0 | 1.1.1.1 | (fig|216592.3.peg.1344) or (fig|216592.3.peg.382) or (fig|216592.3.peg.4928) or (fig|216592.3.peg.4051) or (fig|216592.3.peg.1667) | -
rxn04727 | H2O + NAD + 1-Naphthaldehyde ⇌ NADH + 2 H+ + 1-Naphthoic acid | cytosol_0 | 1.2.1.- | fig|216592.3.peg.3844 | -
rxn04744 | H2O + NAD + 4-Hydroxymethylsalicylaldehyde ⇌ NADH + 2 H+ + 4-Hydroxymethylsalicylate | cytosol_0 | 1.2.1.- | fig|216592.3.peg.3844 | -

Subsystem: Naphthalene degradation